Citric Acid Cycle in an organism or community that the file does not name
Subsystem of Saldivar2024 - iAS473 - Methylacidiphilum fumariolicum - GEM (zoey-rw/soil_microbe_GEMs), a genome-scale metabolic model of an organism or community that the file does not name. It holds 6 reactions and 8 genes.
The model file names no subsystems; reactions are grouped by the subsystem or pathway that their identifiers have in BiGG, VMH, KEGG or MetaCyc, so a group may be only a fragment of its pathway.

1. Succinyl-CoA synthetase (ADP-forming), EC 6.2.1.5
   ATP + coenzyme A + succinate ⇌ ADP + phosphate + succinyl-CoA  (cytosol)
   Genes: sucC or sucD

2. Malate dehydrogenase, EC 1.1.1.37
   (S)-malate + NAD+ ⇌ NADH + oxaloacetate + H+  (cytosol)
   Genes: mdh

3. Citrate synthase, EC 2.3.3.1, 2.3.3.16
   acetyl-CoA + oxaloacetate + H2O → citrate + coenzyme A + H+  (cytosol)
   Genes: KZZ20_RS01355

4. Aconitate hydratase, EC 4.2.1.3
   citrate ⇌ D-threo-isocitrate  (cytosol)
   Genes: acnA or KZZ20_RS09995

5. 2-Oxogluterate dehydrogenase, EC 1.2.1.105
   coenzyme A + NAD+ + 2-oxoglutarate → CO2 + NADH + succinyl-CoA  (cytosol)
   Genes: KZZ20_RS08035

6. Fumarase, EC 4.2.1.2
   (S)-malate ⇌ fumarate + H2O  (cytosol)
   Genes: fumC

Genes: sucC, sucD, mdh, KZZ20_RS08035, KZZ20_RS01355, acnA, KZZ20_RS09995, fumC